Pyrimidine synthesis in Escherichia coli 90 2281
Subsystem of AGORA2 Escherichia coli 90 2281, a genome-scale metabolic model of Escherichia coli 90 2281, version 2.01. It holds 23 reactions and 22 genes.

1. Carbamoyl-Phosphate Synthase (Glutamine-Hydrolysing), EC 6.3.5.5
   2 ATP + L-glutamine + H2O + Bicarbonate → 2 ADP + Carbamoyl phosphate + L-glutamate + 2 H+ + phosphate  (cytosol)
   Genes: 1005402.3.274_4.peg or 1005402.3.275_1.peg

2. aspartate carbamoyltransferase, EC 2.1.3.2
   L-aspartate + Carbamoyl phosphate → N-Carbamoyl-L-aspartate + H+ + phosphate  (cytosol)
   Genes: 1005402.3.5227_5.peg

3. Dihydroorotase, EC 3.5.2.3
   (S)-dihydroorotate + H2O ⇌ N-Carbamoyl-L-aspartate + H+  (cytosol)
   Genes: 1005402.3.1613_6.peg

4. CTP Synthase (Glutamine), EC 6.3.4.2
   ATP + L-glutamine + H2O + UTP → ADP + CTP + L-glutamate + 2 H+ + phosphate  (cytosol)
   Genes: 1005402.3.3617_19.peg

5. dihydoorotic acid dehydrogenase (quinone8), EC 1.3.5.2
   (S)-dihydroorotate + Ubiquinone-8 → Orotate + Ubiquinol-8  (cytosol)
   Genes: 1005402.3.1299_12.peg

6. Orotidine-5-phosphate pyrophosphate phosphoribosyltransferase, EC 2.4.2.10
   Orotate + 5-Phospho-alpha-D-ribose 1-diphosphate → Orotidine 5-phosphate + Diphosphate  (cytosol)
   Genes: 1005402.3.4547_13.peg

7. Orotidine-5-Phosphate Decarboxylase, EC 4.1.1.23
   H+ + Orotidine 5-phosphate → CO2 + UMP  (cytosol)
   Genes: 1005402.3.1880_14.peg

8. dihydroorotic acid (menaquinone-8), EC 1.3.5.2
   (S)-dihydroorotate + Menaquinone 8 → Menaquinol 8 + Orotate  (cytosol)
   Genes: 1005402.3.1299_12.peg

9. Uridine Kinase (ATP:Uridine), EC 2.7.1.213, 2.7.1.48
   ATP + Uridine → ADP + H+ + UMP  (cytosol)
   Genes: BC09_RS11065 or WP_001295424.1 or (BC09_RS07450 or WP_000808389.1)

10. cytidine kinase (dCTP:Cytidine), EC 2.7.1.48
   Cytidine + dCTP → CMP + dCDP + H+  (cytosol)
   Genes: BC09_RS11065 or (WP_000808389.1 or BC09_RS07450)

11. cytidine kinase (dUTP:Cytidine), EC 2.7.1.48
   Cytidine + dUTP → CMP + dUDP + H+  (cytosol)
   Genes: BC09_RS11065 or (WP_000808389.1 or BC09_RS07450)

12. cytidine kinase (dATP:Cytidine), EC 2.7.1.48
   Cytidine + dATP → CMP + dADP + H+  (cytosol)
   Genes: BC09_RS11065 or (BC09_RS07450 or WP_000808389.1)

13. cytidine kinase (dGTP:Cytidine), EC 2.7.1.48
   Cytidine + dGTP → CMP + dGDP + H+  (cytosol)
   Genes: BC09_RS11065 or (BC09_RS07450 or WP_000808389.1)

14. cytidine kinase (dTTP:Cytidine), EC 2.7.1.48
   Cytidine + dTTP → CMP + dTDP + H+  (cytosol)
   Genes: BC09_RS11065 or (WP_000808389.1 or BC09_RS07450)

15. uridine kinase (GTP:Uridine), EC 2.7.1.48
   GTP + Uridine → GDP + H+ + UMP  (cytosol)
   Genes: BC09_RS11065 or WP_001295424.1 or (BC09_RS07450 or WP_000808389.1)

16. uridine kinase (ITP:Uridine), EC 2.7.1.48
   ITP(3-) + Uridine → H+ + IDP(3-) + UMP  (cytosol)
   Genes: BC09_RS11065 or WP_001295424.1 or (BC09_RS07450 or WP_000808389.1)

17. uridine kinase (UTP:Uridine), EC 2.7.1.48
   Uridine + UTP → H+ + UDP + UMP  (cytosol)
   Genes: BC09_RS11065 or (WP_000808389.1 or BC09_RS07450)

18. uridine kinase (dCTP:Uridine), EC 2.7.1.48
   dCTP + Uridine → dCDP + H+ + UMP  (cytosol)
   Genes: BC09_RS11065 or (BC09_RS07450 or WP_000808389.1)

19. uridine kinase (dUTP:Uridine), EC 2.7.1.48
   dUTP + Uridine → dUDP + H+ + UMP  (cytosol)
   Genes: BC09_RS11065 or (BC09_RS07450 or WP_000808389.1)

20. uridine kinase (dATP:Uridine), EC 2.7.1.48
   dATP + Uridine → dADP + H+ + UMP  (cytosol)
   Genes: BC09_RS11065 or (WP_000808389.1 or BC09_RS07450)

21. uridine kinase (dGTP:Uridine), EC 2.7.1.48
   dGTP + Uridine → dGDP + H+ + UMP  (cytosol)
   Genes: BC09_RS11065 or (WP_000808389.1 or BC09_RS07450)

22. uridine kinase (dTTP:Uridine), EC 2.7.1.48
   dTTP + Uridine → dTDP + H+ + UMP  (cytosol)
   Genes: BC09_RS11065 or (BC09_RS07450 or WP_000808389.1)

23. yUMP synthetase, EC 4.2.1.70
   alpha-D-Ribose 5-phosphate + uracil ⇌ H2O + Pseudouridine 5-phosphate  (cytosol)
   Genes: (BC09_RS05625 and BC09_RS09655) or ((WP_000846342.1 or BC09_RS17020) and (BC09_RS08360 or WP_000079092.1) and BC09_RS10280 and BC09_RS23265 and BC09_RS15725 and BC09_RS16700)

Genes: 1005402.3.5227_5.peg, 1005402.3.274_4.peg, 1005402.3.275_1.peg, 1005402.3.3617_19.peg, 1005402.3.1299_12.peg, 1005402.3.1613_6.peg, 1005402.3.1880_14.peg, 1005402.3.4547_13.peg, BC09_RS11065, WP_001295424.1, BC09_RS07450, WP_000808389.1, BC09_RS05625, BC09_RS09655, WP_000846342.1, BC09_RS17020, BC09_RS08360, WP_000079092.1, BC09_RS10280, BC09_RS23265, BC09_RS15725, BC09_RS16700